Lactobacillus taiwanensis strain 601y (Tjmoutinho/Lactobacillus): Tryptophan metabolism
Organism: Lactobacillus taiwanensis
5 reactions and 2 genes.
The model file names no subsystems; reactions are grouped by the subsystem or pathway that their identifiers have in BiGG, VMH, KEGG or MetaCyc, so a group may be only a fragment of its pathway.

reaction | equation | compartment | EC | gene rule | PMID
5-Hydroxykynurenamine decarboxy-lyase | CO2 + 5-Hydroxykynurenamine <-> H+ + 5-Hydroxykynurenine | cytosol | 4.1.1.28 | 508451_._7_._peg_._1870 | -
L-Tryptophan decarboxy-lyase | L-Tryptophan + H+ -> CO2 + Tryptamine | cytosol | 4.1.1.105, 4.1.1.28 | 508451_._7_._peg_._1870 | -
rxn03366 | H2O + NADP + 5-(2'-Formylethyl)-4,6-dihydroxypicolinate <-> NADPH + 2 H+ + 5-(2'-Carboxyethyl)-4,6-dihydroxypicolinate | cytosol | 1.2.1.- | 508451_._7_._peg_._860 | -
rxn03365 | H2O + NAD + 5-(2'-Formylethyl)-4,6-dihydroxypicolinate <-> NADH + 2 H+ + 5-(2'-Carboxyethyl)-4,6-dihydroxypicolinate | cytosol | 1.2.1.- | 508451_._7_._peg_._860 | -
5-Hydroxy-L-tryptophan decarboxy-lyase | H+ + 5-Hydroxy-L-tryptophan <-> CO2 + Serotonin | cytosol | 4.1.1.28 | 508451_._7_._peg_._1870 | -